One subsystem of Path2Models BMID000000140372, a genome-scale metabolic model of Cryptococcus neoformans var. neoformans serotype D (strain JEC21 / ATCC MYA-565): 2 reactions and 1 gene.
The model assigns no subsystems; reactions are grouped by the KEGG pathway of their KEGG reaction, so a group may be only a fragment of its pathway. Arrows are two-way because the pipeline did not curate directions.

1. R07810_c, EC 3.2.1.52
   H2O + MNXM7904 <-> N-acetyl-D-galactosamine + MNXM9325  (intracellular)
   Genes: CNF03620

2. R07809_c, EC 3.2.1.52
   H2O + MNXM9280 <-> N-acetyl-D-galactosamine + MNXM9325  (intracellular)
   Genes: CNF03620

Subsystem: Glycosaminoglycan degradation